One subsystem of 638302.3 (emmamglass/ProbioticsAndWomensHealth), a genome-scale metabolic model of Centipeda flueggei ATCC 43531: 16 reactions and 10 genes.
The model file names no subsystems; reactions are grouped by the subsystem or pathway that their identifiers have in BiGG, VMH, KEGG or MetaCyc, so a group may be only a fragment of its pathway.
Identifiers like sele:ADJ74_06170 are KEGG genes, often of other species, which seem to stand in for this genome's matching genes.

reaction | equation | compartment | EC | gene rule | PMID
(R)-2,3-Dihydroxy-3-methylbutanoate:NADP+ oxidoreductase | NADP + 2,3-Dihydroxy-isovalerate <=> NADPH + H+ + 2-Oxo-3-hydroxyisovalerate | cytosol | 1.1.1.86 | sele:ADJ74_06170 | -
(S)-2-Acetolactate methylmutase | (2S)-2-hydroxy-2-methyl-3-oxobutanoate <=> 2-Oxo-3-hydroxyisovalerate | cytosol | 1.1.1.86, 5.4.99.3 | sele:ADJ74_06170 | -
(R)-2,3-Dihydroxy-3-methylpentanoate:NADP+ oxidoreductase | 2,3-Dihydroxy-3-methylvalerate + NADP <=> NADPH + H+ + (R)-3-Hydroxy-3-methyl-2-oxopentanoate | cytosol | 1.1.1.86 | sele:ADJ74_06170 | -
(S)-2-Aceto-2-hydroxybutanoate:NADP+ oxidoreductase (isomerizing) | 2-Aceto-2-hydroxybutanoate <=> (R)-3-Hydroxy-3-methyl-2-oxopentanoate | cytosol | 1.1.1.86, 5.4.99.3 | sele:ADJ74_06170 | -
(S)-2-acetolactate pyruvate-lyase (carboxylating) | 2 Pyruvate + H+ => CO2 + (2S)-2-hydroxy-2-methyl-3-oxobutanoate | cytosol | 2.2.1.6, 4.1.3.18 | selo:AXE86_08635 or sele:ADJ74_01740 or sele:ADJ74_06165 or selo:AXE86_08525 | -
(R)-2,3-Dihydroxy-3-methylbutanoate:NADP+ oxidoreductase (isomerizing) | (2S)-2-hydroxy-2-methyl-3-oxobutanoate + NADPH + H+ <=> (2R)-2,3-dihydroxy-3-methylbutanoate + NADP | cytosol | 1.1.1.86 | sele:ADJ74_06170 | -
(R)-2,3-Dihydroxy-3-methylbutanoate hydro-lyase | (2R)-2,3-dihydroxy-3-methylbutanoate => H2O + 3-Methyl-2-oxobutanoate | cytosol | 4.2.1.9 | sele:ADJ74_09950 | -
2-Isopropylmalate Synthase | H2O + Acetyl-CoA + 3-Methyl-2-oxobutanoate => CoA + H+ + 2-Isopropylmalate | cytosol | 2.3.3.13, 4.1.3.12 | selo:AXE86_01785 | -
Isopropylmalate Isomerase | 2-Isopropylmalate <=> H2O + 2-Isopropylmaleate | cytosol | 4.2.1.33 | selo:AXE86_03365 or selo:AXE86_03370 | -
Isopropylmalate Isomerase | 3-Isopropylmalate <=> 2-Isopropylmaleate + H2O | cytosol | 4.2.1.33 | selo:AXE86_03365 or selo:AXE86_03370 | -
(2R,3S)-3-isopropylmalate:NAD+ oxidoreductase | 3-Isopropylmalate + NAD <=> 2-isopropyl-3-oxosuccinate + NADH + H+ | cytosol | 1.1.1.85 | selo:AXE86_03360 | -
(R)-2-Methylmalate Hydro-Lyase | D-Citramalate <=> H2O + Citraconate | cytosol | 4.2.1.35 | selo:AXE86_03365 or selo:AXE86_03370 | -
2-methylmaleate hydratase | Citraconate + H2O <=> D-erythro-3-Methylmalate | cytosol | - | selo:AXE86_03365 or selo:AXE86_03370 | -
(2R,3S)-3-methylmalate:NAD+ oxidoreductase | D-erythro-3-Methylmalate + NAD => NADH + CO2 + 2-Oxobutyrate | cytosol | 1.1.1.85 | selo:AXE86_03360 | -
Acetolactate Synthase | Pyruvate + H+ + 2-Oxobutyrate <=> CO2 + 2-Aceto-2-hydroxybutanoate | cytosol | 2.2.1.6 | selo:AXE86_08635 or sele:ADJ74_01740 or sele:ADJ74_06165 or selo:AXE86_08525 | -
Dihydroxy-Acid Dehydratase | 2,3-Dihydroxy-3-methylvalerate => H2O + 3MOP | cytosol | 4.2.1.9 | sele:ADJ74_09950 | -

Genes: sele:ADJ74_06170, selo:AXE86_08635, sele:ADJ74_01740, sele:ADJ74_06165, selo:AXE86_08525, selo:AXE86_03360, selo:AXE86_03365, selo:AXE86_03370, selo:AXE86_01785, sele:ADJ74_09950

Subsystem: Valine, leucine and isoleucine biosynthesis